SRR9220207.asm1 (Gibbons-Lab/2021_microbiome_course_data): Xenobiotic tolerance
Organism: an organism or community that the file does not name
10 reactions and 3 genes.
The model file names no subsystems; reactions are grouped by the subsystem or pathway that their identifiers have in BiGG, VMH, KEGG or MetaCyc, so a group may be only a fragment of its pathway.

1. TNT nitroreductase 4 Hydroxylamino 2 6 dinitrotoluene
   H+ + 2 NADPH + 2 4 6 Trinitrotoluene → 4 Hydroxylamino 2 6 dinitrotoluene + H2O + 2 NADP+  (cytosol)
   Genes: k141_127_8 or k141_40_59

2. 2 4 6 dinitrotoluene meisenheimer dihydrideTNT derived hydroxylamines condensation
   4 Hydroxylamino 2 6 dinitrotoluene + 2 4 6 trinitrotoluene Meisenheimer dihydride complex → N N bis 3 5 dinitrotolyl amine + H2O + Nitrite  (cytosol)
   Genes: none (spontaneous)

3. N N bis 3 5 dinitrotolyl  amine extrusion pump
   N N bis 3 5 dinitrotolyl amine [cytosol] + H+ [periplasm] → N N bis 3 5 dinitrotolyl amine [extracellular space] + H+ [cytosol]

4. TNT nitroreductase 4 Hydroxylamino 2 6 dinitrotoluene
   H+ + 2 NADH + 2 4 6 Trinitrotoluene → 4 Hydroxylamino 2 6 dinitrotoluene + H2O + 2 NAD+  (cytosol)
   Genes: k141_127_8 or k141_77_3

5. TNT nitroreductase 2 Hydroxylamino 4 6 dinitrotoluene
   H+ + 2 NADPH + 2 4 6 Trinitrotoluene → 2 Hydroxylamino 4 6 dinitrotoluene + H2O + 2 NADP+  (cytosol)
   Genes: k141_127_8

6. 2 4 6 dinitrotoluene meisenheimer dihydrideTNT derived hydroxylamines condensation
   2 Hydroxylamino 4 6 dinitrotoluene + 2 4 6 trinitrotoluene Meisenheimer dihydride complex → N 2 methyl 3 5 dinitrophenyl 4 methyl 3 5 dinitroaniline + H2O + Nitrite  (cytosol)
   Genes: none (spontaneous)

7. N  2 methyl 3 5 dinitrophenyl  4 methyl 3 5 dinitroaniline extrusion pump
   N 2 methyl 3 5 dinitrophenyl 4 methyl 3 5 dinitroaniline [cytosol] + H+ [periplasm] → N 2 methyl 3 5 dinitrophenyl 4 methyl 3 5 dinitroaniline [extracellular space] + H+ [cytosol]

8. TNT nitroreductase 2 Hydroxylamino 4 6 dinitrotoluene
   H+ + 2 NADH + 2 4 6 Trinitrotoluene → 2 Hydroxylamino 4 6 dinitrotoluene + H2O + 2 NAD+  (cytosol)
   Genes: k141_127_8

9. TNT nitroreductase Meisenheimer monohydride complex forming
   H+ + NADPH + 2 2 4 6 Trinitrotoluene → NADP+ + 2 2 4 6 Trinitrotoluene Meisenheimer monohydride complex  (cytosol)
   Genes: k141_127_8

10. TNT nitroreductase Meisenheimer dihydride complex forming
   H+ + NADPH + 2 2 4 6 Trinitrotoluene Meisenheimer monohydride complex → NADP+ + 2 2 4 6 trinitrotoluene Meisenheimer dihydride complex  (cytosol)
   Genes: k141_127_8